GCA_000020225.1 (dienerlab/2026_strain_course): L-tyrosine degradation I
Organism: an organism or community that the file does not name
12 reactions and 3 genes.

1. methionine aminotransferase (rxn11208_c0), EC 2.6.1.1, 2.6.1.57, 2.6.1.5, 2.6.1.27
   L-Tyrosine + 4-methylthio 2-oxobutyrate <-> L-Methionine + p-hydroxyphenylpyruvate  (cytosol)
   Genes: CP001071_1_1592 or CP001071_1_1781 or CP001071_1_2148

2. 2-keto-4-methylthiobutyrate transamination (rxn05108_c0), EC 2.6.1.1, 2.6.1.57, 2.6.1.27
   L-Glutamate + 4-methylthio 2-oxobutyrate <-> L-Methionine + 2-Oxoglutarate  (cytosol)
   Genes: CP001071_1_1592 or CP001071_1_1781 or CP001071_1_2148
   KEGG R07396; MetaNetX MNXR95923

3. L-Aspartate:2-oxoglutarate aminotransferase (rxn00260_c0), EC 2.6.1.1, 2.6.1.57, 2.6.1.27
   2-Oxoglutarate + L-Aspartate <-> Oxaloacetate + L-Glutamate  (cytosol)
   Genes: CP001071_1_1592 or CP001071_1_1781 or CP001071_1_2148
   KEGG R00355; MetaNetX MNXR96079

4. L-Tryptophan:2-oxoglutarate aminotransferase (rxn00483_c0), EC 2.6.1.1, 2.6.1.57, 2.6.1.27
   2-Oxoglutarate + L-Tryptophan <-> L-Glutamate + Indolepyruvate  (cytosol)
   Genes: CP001071_1_1592 or CP001071_1_1781 or CP001071_1_2148
   KEGG R00684; MetaNetX MNXR104947

5. L-Phenylalanine:2-oxoglutarate aminotransferase (rxn00493_c0), EC 2.6.1.1, 2.6.1.57, 2.6.1.27
   2-Oxoglutarate + L-Phenylalanine <-> L-Glutamate + Phenylpyruvate  (cytosol)
   Genes: CP001071_1_1592 or CP001071_1_1781 or CP001071_1_2148
   MetaNetX MNXR102631

6. L-Tyrosine:2-oxoglutarate aminotransferase (rxn00527_c0), EC 2.6.1.1, 2.6.1.57, 2.6.1.27
   2-Oxoglutarate + L-Tyrosine <-> L-Glutamate + p-hydroxyphenylpyruvate  (cytosol)
   Genes: CP001071_1_1592 or CP001071_1_1781 or CP001071_1_2148
   KEGG R00734; MetaNetX MNXR105000

7. L-Cysteine:2-oxoglutarate aminotransferase (rxn00647_c0), EC 2.6.1.1, 2.6.1.57, 2.6.1.27
   2-Oxoglutarate + L-Cysteine <-> L-Glutamate + Mercaptopyruvate  (cytosol)
   Genes: CP001071_1_1592 or CP001071_1_1781 or CP001071_1_2148
   KEGG R00895, R00896; MetaNetX MNXR96990

8. L-Cysteate:2-oxoglutarate aminotransferase (rxn01757_c0), EC 2.6.1.1, 2.6.1.57, 2.6.1.27
   2-Oxoglutarate + L-Cysteate <-> L-Glutamate + 3-Sulfopyruvate  (cytosol)
   Genes: CP001071_1_1592 or CP001071_1_1781 or CP001071_1_2148
   KEGG R02433; MetaNetX MNXR95161

9. 3-Sulfino-L-alanine:2-oxoglutarate aminotransferase (rxn01906_c0), EC 2.6.1.1, 2.6.1.57, 2.6.1.27
   2-Oxoglutarate + 3-Sulfinoalanine <-> L-Glutamate + 3-Sulfinopyruvate  (cytosol)
   Genes: CP001071_1_1592 or CP001071_1_1781 or CP001071_1_2148
   KEGG R02619; MetaNetX MNXR107620

10. 5-Hydroxy-L-tryptophan:2-oxoglutarate aminotransferase (rxn01947_c0), EC 2.6.1.1, 2.6.1.57, 2.6.1.27
   2-Oxoglutarate + 5-Hydroxy-L-tryptophan <-> L-Glutamate + 5-Hydroxyindolepyruvate  (cytosol)
   Genes: CP001071_1_1592 or CP001071_1_1781 or CP001071_1_2148
   MetaNetX MNXR107675

11. L-erythro-4-Hydroxyglutamate:2-oxoglutarate aminotransferase (rxn15507_c0), EC 2.6.1.1, 2.6.1.57, 2.6.1.27
   2-Oxoglutarate + (2S,4R)-2-amino-4-hydroxypentanedioate <-> L-Glutamate + (2R)-2-hydroxy-4-oxopentanedioate  (cytosol)
   Genes: CP001071_1_1592 or CP001071_1_1781 or CP001071_1_2148

12. L-arogenate:2-oxoglutarate aminotransferase (rxn01270_c0), EC 2.6.1.1, 2.6.1.57, 2.6.1.27
   Oxaloacetate + Pretyrosine <-> L-Aspartate + Prephenate  (cytosol)
   Genes: CP001071_1_1592 or CP001071_1_1781 or CP001071_1_2148
   KEGG R01731; MetaNetX MNXR107146